Pathway: Peroxisome - Pantoea sp. X85
KEGG pathway pane04146
Organism: Pantoea sp. X85 (Prokaryotes > Bacteria > Enterobacteria > Pantoea)
Derived from the reference map by orthology, which does not show that the pathway is active here.
Only part of this genome's gene assignments is listed here.
Class: Cellular Processes > Transport and catabolism

[Genes]
- fadD (P6287_10655): long-chain-fatty-acid---CoA ligase [K01897; EC 6.2.1.3]
- nudC (P6287_01195): NAD+ diphosphatase [K03426; EC 3.6.1.22]
- sodA (P6287_00435): superoxide dismutase, Fe-Mn family [K04564; EC 1.15.1.1]
- sodC (P6287_08680): superoxide dismutase, Cu-Zn family [K04565; EC 1.15.1.1]
